# Cardiolipin Biosynthesis CL(16:0/17:0/17:0/18:2(9Z,11Z)) (SMP0664300)

Organism: Rattus norvegicus
Category: Metabolite Pathway / Metabolic
Propagated by homology from SMP0223786

## Summary
Cardiolipin (CL) is an important component of the inner mitochondrial membrane where it constitutes about 20% of the total lipid composition. It is essential for the optimal function of numerous enzymes that are involved in mitochondrial energy metabolism (Wikipedia). Cardiolipin biosynthesis occurs mainly in the mitochondria, but there also exists an alternative synthesis route for CDP-diacylglycerol that takes place in the endoplasmic reticulum. This second route may supplement this pathway. All membrane-localized enzymes are coloured dark green in the image. First, dihydroxyacetone phosphate (or glycerone phosphate) from glycolysis is used by the cytosolic enzyme glycerol-3-phosphate dehydrogenase [NAD(+)] to synthesize sn-glycerol 3-phosphate. Second, the mitochondrial outer membrane enzyme glycerol-3-phosphate acyltransferase esterifies an acyl-group to the sn-1 position of sn-glycerol 3-phosphate to form 1-acyl-sn-glycerol 3-phosphate (lysophosphatidic acid or LPA). Third, the enzyme 1-acyl-sn-glycerol-3-phosphate acyltransferase converts LPA into phosphatidic acid (PA or 1,2-diacyl-sn-glycerol 3-phosphate) by esterifying an acyl-group to the sn-2 position of the glycerol backbone. PA is then transferred to the inner mitochondrial membrane to continue cardiolipin synthesis. Fourth, magnesium-dependent phosphatidate cytidylyltransferase catalyzes the conversion of PA into CDP-diacylglycerol. Fifth, CDP-diacylglycerol--glycerol-3-phosphate 3-phosphatidyltransferase synthesizes phosphatidylglycerophosphate (PGP). Sixth, phosphatidylglycerophosphatase and protein-tyrosine phosphatase dephosphorylates PGP to form phosphatidylglycerol (PG). Last, cardiolipin synthase catalyzes the synthesis of cardiolipin by transferring a phosphatidyl group from a second CDP-diacylglycerol to PG. It requires a divalent metal cation cofactor.

## References
PMID 15057822, PMID 22673903, PMID 15489334, PMID 15632090